Alanine, aspartate and glutamate metabolism in Lacticaseibacillus rhamnosus
Subsystem of Lactobacillus rhamnosus strain BFE5264 (Tjmoutinho/Lactobacillus), a genome-scale metabolic model of Lacticaseibacillus rhamnosus. It holds 12 reactions and 13 genes.
The model file names no subsystems; reactions are grouped by the subsystem or pathway that their identifiers have in BiGG, VMH, KEGG or MetaCyc, so a group may be only a fragment of its pathway.

1. Succinate-semialdehyde:NADP+ oxidoreductase (rxn00509_c), EC 1.2.1.16, 1.2.1.79
   H2O + NADP + 4-Oxobutanoate -> NADPH + Succinate + 2 H+  (cytosol)
   Genes: 47715_._247_._peg_._1458

2. N-Acetyl-L-aspartate amidohydrolase (rxn00345_c), EC 3.5.1.15
   H2O + N-Acetyl-L-aspartate <-> Acetate + L-Aspartate  (cytosol)
   Genes: 47715_._247_._peg_._2050

3. L-Aspartate:2-oxoglutarate aminotransferase (rxn00260_c), EC 2.6.1.1
   2-Oxoglutarate + L-Aspartate <-> L-Glutamate + Oxaloacetate  (cytosol)
   Genes: 47715_._247_._peg_._2594 or 47715_._247_._peg_._687

4. L-Glutamate:ammonia ligase (ADP-forming) (rxn00187_c), EC 6.3.1.2
   ATP + NH3 + L-Glutamate -> ADP + Phosphate + L-Glutamine + H+  (cytosol)
   Genes: 47715_._247_._peg_._850

5. L-Glutamate:NADP+ oxidoreductase (transaminating) (rxn00085_c), EC 1.4.1.13
   NADP + 2 L-Glutamate <-> NADPH + 2-Oxoglutarate + L-Glutamine + H+  (cytosol)
   Genes: 47715_._247_._peg_._1718 and 47715_._247_._peg_._1719

6. L-Glutamate:NADP+ oxidoreductase (deaminating) (rxn00184_c), EC 1.4.1.3, 1.4.1.4
   H2O + NADP + L-Glutamate <-> NADPH + NH3 + 2-Oxoglutarate + H+  (cytosol)
   Genes: 47715_._247_._peg_._2817

7. L-Citrulline:L-aspartate ligase (AMP-forming) (rxn01434_c), EC 6.3.4.5
   ATP + L-Aspartate + Citrulline <-> PPi + AMP + 2 H+ + L-Argininosuccinate  (cytosol)
   Genes: 47715_._247_._peg_._2103

8. 2-(Nomega-L-arginino)succinate arginine-lyase (fumarate-forming) (rxn00802_c), EC 4.3.2.1
   L-Argininosuccinate <-> L-Arginine + Fumarate  (cytosol)
   Genes: 47715_._247_._peg_._2104

9. L-Aspartate ammonia-lyase (rxn00347_c), EC 3.5.1.38, 4.3.1.1
   L-Aspartate <-> NH3 + Fumarate  (cytosol)
   Genes: 47715_._247_._peg_._2156

10. Succinate-semialdehyde:NAD+ oxidoreductase (rxn00508_c), EC 1.2.1.16, 1.2.1.24
   H2O + NAD + 4-Oxobutanoate -> NADH + Succinate + 2 H+  (cytosol)
   Genes: 47715_._247_._peg_._1458

11. Carbon-dioxide:ammonia ligase (ADP-forming,carbamate-phosphorylating) (rxn00113_c), EC 6.3.4.16, 6.3.4.16-
   H2O + 2 ATP + CO2 + NH3 <-> 2 ADP + Phosphate + 3 H+ + Carbamoylphosphate  (cytosol)
   Genes: 47715_._247_._peg_._1842

12. L-Asparagine amidohydrolase (rxn00342_c), EC 3.5.1.1, 3.5.1.38
   H2O + L-Asparagine -> NH3 + L-Aspartate  (cytosol)
   Genes: 47715_._247_._peg_._1429

Genes: 47715_._247_._peg_._1458, 47715_._247_._peg_._2104, 47715_._247_._peg_._2050, 47715_._247_._peg_._850, 47715_._247_._peg_._1842, 47715_._247_._peg_._2817, 47715_._247_._peg_._2594, 47715_._247_._peg_._687, 47715_._247_._peg_._2103, 47715_._247_._peg_._1718, 47715_._247_._peg_._1719, 47715_._247_._peg_._1429, 47715_._247_._peg_._2156